Degradation of aromatic compounds - Brucella suis ZW046
KEGG pathway bsg01220
Organism: Brucella suis ZW046 (Prokaryotes > Bacteria > Alphaproteobacteria > Brucella)
Genes are placed on KEGG's reference pathway by orthology. The organism may not use every step.
Class: Pathway map

Reactions:
* Catechol => 2-Hydroxymuconate semialdehyde. Catechol + Oxygen <=> 2-Hydroxymuconate semialdehyde (R00816, EC 1.13.11.2). Catalysed by catechol 2,3-dioxygenase: IY72_03960.
* 4-Methylcatechol => 2-Hydroxy-5-methyl-cis,cis-muconic semialdehyde. 4-Methylcatechol + Oxygen <=> 2-Hydroxy-5-methyl-cis,cis-muconic semialdehyde (R05295, EC 1.13.11.2). Catalysed by catechol 2,3-dioxygenase: IY72_03960.
* 2-Hydroxy-5-carboxymethylmuconate semialdehyde => 5-Carboxymethyl-2-hydroxymuconate. 2-Hydroxy-5-carboxymethylmuconate semialdehyde + NAD+ + H2O <=> 5-Carboxymethyl-2-hydroxymuconate + NADH + H+ (R04418, EC 1.2.1.60). Catalysed by 5-carboxymethyl-2-hydroxymuconic-semialdehyde dehydrogenase: IY72_16825.
* 5-Carboxymethyl-2-hydroxymuconate <=> 5-Carboxy-2-oxohept-3-enedioate (R04379, EC 5.3.3.10). Catalysed by 5-carboxymethyl-2-hydroxymuconate isomerase: IY72_16830.
* 2-Oxo-2,3-dihydrofuran-5-acetate => 3-Oxoadipate. 2-Oxo-2,3-dihydrofuran-5-acetate + H2O <=> 3-Oxoadipate (R02991, EC 3.1.1.24). Catalysed by 3-oxoadipate enol-lactonase: IY72_13810.
* 3,4-Dihydroxybenzoate => 3-Carboxy-cis,cis-muconate. 3,4-Dihydroxybenzoate + Oxygen <=> 3-Carboxy-cis,cis-muconate (R01631, EC 1.13.11.3). Catalysed by protocatechuate 3,4-dioxygenase, alpha subunit: IY72_13825; protocatechuate 3,4-dioxygenase, beta subunit: IY72_13820.
* 3-Carboxy-cis,cis-muconate => 2-Carboxy-2,5-dihydro-5-oxofuran-2-acetate. 2-Carboxy-2,5-dihydro-5-oxofuran-2-acetate <=> 3-Carboxy-cis,cis-muconate (R03307, EC 5.5.1.2). Catalysed by 3-carboxy-cis,cis-muconate cycloisomerase: IY72_13830.
* 2-Carboxy-2,5-dihydro-5-oxofuran-2-acetate => 2-Oxo-2,3-dihydrofuran-5-acetate. 2-Carboxy-2,5-dihydro-5-oxofuran-2-acetate <=> 2-Oxo-2,3-dihydrofuran-5-acetate + CO2 (R03470, EC 4.1.1.44). Catalysed by 4-carboxymuconolactone decarboxylase: IY72_13815.
* 4-Hydroxybenzoate => 3,4-Dihydroxybenzoate. 4-Hydroxybenzoate + Oxygen + NADPH + H+ <=> 3,4-Dihydroxybenzoate + NADP+ + H2O (R01298, EC 1.14.13.2). Catalysed by p-hydroxybenzoate 3-monooxygenase: IY72_13800.
* 2,3-Dihydroxytoluene => 2-Hydroxy-6-keto-2,4-heptadienoate. 2,3-Dihydroxytoluene + Oxygen <=> 2-Hydroxy-6-keto-2,4-heptadienoate (R04089, EC 1.13.11.2). Catalysed by catechol 2,3-dioxygenase: IY72_03960.
* 3-Vinylcatechol => 2-Hydroxy-6-oxoocta-2,4,7-trienoate. 3-Vinylcatechol + Oxygen <=> 2-Hydroxy-6-oxoocta-2,4,7-trienoate (R05404, EC 1.13.11.2). Catalysed by catechol 2,3-dioxygenase: IY72_03960.
* 1-Hydroxymethylnaphthalene => 1-Naphthaldehyde. 1-Hydroxymethylnaphthalene + NAD+ <=> 1-Naphthaldehyde + NADH + H+ (R06917, EC 1.1.1.1). Catalysed by alcohol dehydrogenase, propanol-preferring: IY72_00855, IY72_05010.
* (2-Naphthyl)methanol => 2-Naphthaldehyde. (2-Naphthyl)methanol + NAD+ <=> 2-Naphthaldehyde + NADH + H+ (R06927, EC 1.1.1.1). Catalysed by alcohol dehydrogenase, propanol-preferring: IY72_00855, IY72_05010.
